Pyruvate metabolism - Streptococcus sp. KHUD_013
KEGG pathway stkk00620
Organism: Streptococcus sp. KHUD_013
Derived from the reference map by orthology, which does not show that the pathway is active here.
Only part of this genome's gene assignments is listed here.
Class: Metabolism > Carbohydrate metabolism

Reactions:
- Enzyme N6-(dihydrolipoyl)lysine <=> Enzyme N6-(lipoyl)lysine. Enzyme N6-(dihydrolipoyl)lysine + NAD+ <=> Enzyme N6-(lipoyl)lysine + NADH + H+ (R07618, EC 1.8.1.4). Catalysed by dihydrolipoyl dehydrogenase: lpdA (ACOXXR_04895).
- Phosphoenolpyruvate => Pyruvate. ATP + Pyruvate <=> ADP + Phosphoenolpyruvate (R00200, EC 2.7.1.40). Catalysed by pyruvate kinase: pyk (ACOXXR_06055).
- Acetyl-CoA => Malonyl-CoA. ATP + Acetyl-CoA + HCO3- <=> ADP + Orthophosphate + Malonyl-CoA (R00742, EC 6.4.1.2). Catalysed by acetyl-CoA carboxylase carboxyl transferase subunit beta: accD (ACOXXR_07680).
- Phosphoenolpyruvate => Pyruvate. Nucleoside triphosphate + Pyruvate <=> NDP + Phosphoenolpyruvate (R02320, EC 2.7.1.40). Catalysed by pyruvate kinase: pyk.
- Acetaldehyde <=> Acetyl-CoA. Acetaldehyde + CoA + NAD+ <=> Acetyl-CoA + NADH + H+ (R00228, EC 1.2.1.10). Catalysed by acetaldehyde dehydrogenase / alcohol dehydrogenase: adhE (ACOXXR_09310).
- Ethanol <=> Acetaldehyde. Ethanol + NAD+ <=> Acetaldehyde + NADH + H+ (R00754, EC 1.1.1.1). Catalysed by acetaldehyde dehydrogenase / alcohol dehydrogenase: adhE.
